1262911.0 (lanl/friendlyNets): Glycerophospholipid metabolism
Organism: Oscillibacter sp. CAG:241
5 reactions and 2 genes.
The model file names no subsystems; reactions are grouped by the subsystem or pathway that their identifiers have in BiGG, VMH, KEGG or MetaCyc, so a group may be only a fragment of its pathway.

- Glycerophosphocholine + H2O => Choline + H+ + Glycerol-3-phosphate in the cytosol. sn-Glycero-3-phosphocholine glycerophosphohydrolase (EC 3.1.4.2, 3.1.4.46), encoded by CDB27407.1.
- NADP + Glycerol-3-phosphate <=> Glycerone-phosphate + NADPH + H+ in the cytosol. sn-Glycerol-3-phosphate:NADP+ 2-oxidoreductase (EC 1.1.1.94), encoded by CDB26278.1.
- NAD + Glycerol-3-phosphate <=> NADH + H+ + Glycerone-phosphate in the cytosol. sn-Glycerol-3-phosphate:NAD+ 2-oxidoreductase (EC 1.1.1.8, 1.1.1.94), encoded by CDB26278.1.
- CTP + Glycerol-3-phosphate => PPi + CDPglycerol in the cytosol. CTP:sn-glycerol-3-phosphate cytidylyltransferase (EC 2.7.7.39), no gene assigned.
- H2O + Glycerophosphoethanolamine => Aminoethanol + H+ + Glycerol-3-phosphate in the cytosol. sn-Glycero-3-phosphoethanolamine glycerophosphohydrolase (EC 3.1.4.2, 3.1.4.46), encoded by CDB27407.1.